Valine, leucine and isoleucine degradation - Bradyrhizobium genosp. A
KEGG pathway bgea00280
Organism: Bradyrhizobium genosp. A (Prokaryotes > Bacteria > Alphaproteobacteria > Bradyrhizobium)
Genes are placed on KEGG's reference pathway by orthology. The organism may not use every step.
Only part of this genome's gene assignments is listed here.
Class: Metabolism > Amino acid metabolism

Leucine degradation, leucine => acetoacetate + acetyl-CoA (module M00036, complete in this genome):
(1) L-Leucine <=> 4-Methyl-2-oxopentanoate. Reaction R01090.
(2) 4-Methyl-2-oxopentanoate + Enzyme N6-(lipoyl)lysine => [Dihydrolipoyllysine-residue (2-methylpropanoyl)transferase] S-(3-methylbutanoyl)dihydrolipoyllysine. 4-Methyl-2-oxopentanoate + Thiamin diphosphate <=> 3-Methyl-1-hydroxybutyl-ThPP + CO2 (R07601, EC 1.2.4.4). Catalysed by 2-oxoisovalerate dehydrogenase E1 component subunit alpha: pdhA (ACP2YP_23490). Then: 3-Methyl-1-hydroxybutyl-ThPP + Enzyme N6-(lipoyl)lysine <=> [Dihydrolipoyllysine-residue (2-methylpropanoyl)transferase] S-(3-methylbutanoyl)dihydrolipoyllysine + Thiamin diphosphate (R07602, EC 1.2.4.4). Catalysed by 2-oxoisovalerate dehydrogenase E1 component subunit alpha: pdhA.
(3) [Dihydrolipoyllysine-residue (2-methylpropanoyl)transferase] S-(3-methylbutanoyl)dihydrolipoyllysine => 3-Methylbutanoyl-CoA + Enzyme N6-(dihydrolipoyl)lysine. 3-Methylbutanoyl-CoA + Enzyme N6-(dihydrolipoyl)lysine <=> CoA + [Dihydrolipoyllysine-residue (2-methylpropanoyl)transferase] S-(3-methylbutanoyl)dihydrolipoyllysine (R04097, EC 2.3.1.168). Catalysed by 2-oxoisovalerate dehydrogenase E2 component (dihydrolipoyl transacylase): ACP2YP_23500.
(4) Enzyme N6-(dihydrolipoyl)lysine => Enzyme N6-(lipoyl)lysine. Enzyme N6-(dihydrolipoyl)lysine + NAD+ <=> Enzyme N6-(lipoyl)lysine + NADH + H+ (R07618, EC 1.8.1.4). Catalysed by dihydrolipoyl dehydrogenase: lpdA (ACP2YP_02305), lpdA (ACP2YP_21340).
(5) From the product of step 3: 3-Methylbutanoyl-CoA => 3-Methylcrotonyl-CoA. 3-Methylbutanoyl-CoA + FAD <=> 3-Methylcrotonyl-CoA + FADH2 (R04095, EC 1.3.8.7). Catalysed by acyl-CoA dehydrogenase: ACP2YP_08380, ACP2YP_13170.
(6) 3-Methylcrotonyl-CoA => 3-Methylglutaconyl-CoA. ATP + 3-Methylcrotonyl-CoA + HCO3- <=> ADP + Orthophosphate + 3-Methylglutaconyl-CoA (R04138, EC 6.4.1.4). Catalysed by 3-methylcrotonyl-CoA carboxylase beta subunit: ACP2YP_33460.
(7) 3-Methylglutaconyl-CoA <=> (S)-3-Hydroxy-3-methylglutaryl-CoA. Reaction R02085.
(8) (S)-3-Hydroxy-3-methylglutaryl-CoA => Acetoacetate. Reaction R01360.

Further reactions:
* 3-Methyl-2-oxobutanoic acid + Thiamin diphosphate => 2-Methyl-1-hydroxypropyl-ThPP. 3-Methyl-2-oxobutanoic acid + Thiamin diphosphate <=> 2-Methyl-1-hydroxypropyl-ThPP + CO2 (R07599, EC 1.2.4.4). Catalysed by 2-oxoisovalerate dehydrogenase E1 component subunit alpha: pdhA.
* 2-Methyl-1-hydroxypropyl-ThPP + Enzyme N6-(lipoyl)lysine <=> [Dihydrolipoyllysine-residue (2-methylpropanoyl)transferase] S-(2-methylpropanoyl)dihydrolipoyllysine + Thiamin diphosphate (R07600, EC 1.2.4.4). Catalysed by 2-oxoisovalerate dehydrogenase E1 component subunit alpha: pdhA.
* (S)-3-Methyl-2-oxopentanoic acid + Thiamin diphosphate => 2-Methyl-1-hydroxybutyl-ThPP. (S)-3-Methyl-2-oxopentanoic acid + Thiamin diphosphate <=> 2-Methyl-1-hydroxybutyl-ThPP + CO2 (R07603, EC 1.2.4.4). Catalysed by 2-oxoisovalerate dehydrogenase E1 component subunit alpha: pdhA.
* Enzyme N6-(lipoyl)lysine + 2-Methyl-1-hydroxybutyl-ThPP => [Dihydrolipoyllysine-residue (2-methylpropanoyl)transferase] S-(2-methylbutanoyl)dihydrolipoyllysine + Thiamin diphosphate. 2-Methyl-1-hydroxybutyl-ThPP + Enzyme N6-(lipoyl)lysine <=> [Dihydrolipoyllysine-residue (2-methylpropanoyl)transferase] S-(2-methylbutanoyl)dihydrolipoyllysine + Thiamin diphosphate (R07604, EC 1.2.4.4). Catalysed by 2-oxoisovalerate dehydrogenase E1 component subunit alpha: pdhA.
* [Dihydrolipoyllysine-residue (2-methylpropanoyl)transferase] S-(2-methylbutanoyl)dihydrolipoyllysine => (S)-2-Methylbutanoyl-CoA + Enzyme N6-(dihydrolipoyl)lysine. (S)-2-Methylbutanoyl-CoA + Enzyme N6-(dihydrolipoyl)lysine <=> CoA + [Dihydrolipoyllysine-residue (2-methylpropanoyl)transferase] S-(2-methylbutanoyl)dihydrolipoyllysine (R03174, EC 2.3.1.168). Catalysed by 2-oxoisovalerate dehydrogenase E2 component (dihydrolipoyl transacylase): ACP2YP_23500.
* (S)-2-Methylbutanoyl-CoA => 2-Methylbut-2-enoyl-CoA. (S)-2-Methylbutanoyl-CoA + Acceptor <=> 2-Methylbut-2-enoyl-CoA + Reduced acceptor (R03172, EC 1.3.8.7). Catalysed by acyl-CoA dehydrogenase: ACP2YP_08380, ACP2YP_13170.
* 2-Methylbut-2-enoyl-CoA => (2S,3S)-3-Hydroxy-2-methylbutanoyl-CoA. (2S,3S)-3-Hydroxy-2-methylbutanoyl-CoA <=> 2-Methylbut-2-enoyl-CoA + H2O (R04204, EC 4.2.1.17). Catalysed by enoyl-CoA hydratase: ACP2YP_13550.
* 2-Methylacetoacetyl-CoA => Propanoyl-CoA + Acetyl-CoA. Propanoyl-CoA + Acetyl-CoA <=> CoA + 2-Methylacetoacetyl-CoA (R00927, EC 2.3.1.16). Catalysed by acetyl-CoA acyltransferase: ACP2YP_05395.
* Acetyl-CoA <=> Acetoacetyl-CoA. 2 Acetyl-CoA <=> CoA + Acetoacetyl-CoA (R00238, EC 2.3.1.16). Catalysed by acetyl-CoA acyltransferase: ACP2YP_05395.
* [Dihydrolipoyllysine-residue (2-methylpropanoyl)transferase] S-(2-methylpropanoyl)dihydrolipoyllysine => 2-Methylpropanoyl-CoA + Enzyme N6-(dihydrolipoyl)lysine. 2-Methylpropanoyl-CoA + Enzyme N6-(dihydrolipoyl)lysine <=> CoA + [Dihydrolipoyllysine-residue (2-methylpropanoyl)transferase] S-(2-methylpropanoyl)dihydrolipoyllysine (R02662, EC 2.3.1.168). Catalysed by 2-oxoisovalerate dehydrogenase E2 component (dihydrolipoyl transacylase): ACP2YP_23500.
* 2-Methylpropanoyl-CoA => 2-Methylprop-2-enoyl-CoA. 2-Methylpropanoyl-CoA + Acceptor <=> 2-Methylprop-2-enoyl-CoA + Reduced acceptor (R02661, EC 1.3.8.7). Catalysed by acyl-CoA dehydrogenase: ACP2YP_08380, ACP2YP_13170.
* 2-Methylprop-2-enoyl-CoA => (S)-3-Hydroxyisobutyryl-CoA. 2-Methylprop-2-enoyl-CoA + H2O <=> (S)-3-Hydroxyisobutyryl-CoA (R04224, EC 4.2.1.17). Catalysed by enoyl-CoA hydratase: ACP2YP_13550.
* (S)-3-Hydroxyisobutyrate <=> (S)-Methylmalonate semialdehyde. (S)-3-Hydroxyisobutyrate + NAD+ <=> (S)-Methylmalonate semialdehyde + NADH + H+ (R05066, EC 1.1.1.31). Catalysed by 3-hydroxyisobutyrate dehydrogenase: mmsB (ACP2YP_17265).
* (S)-Methylmalonate semialdehyde => Methylmalonate. (S)-Methylmalonate semialdehyde + NAD+ + H2O <=> Methylmalonate + NADH + H+ (R03869, EC 1.2.1.3). Catalysed by aldehyde dehydrogenase (NAD+): ACP2YP_05825.
* Methylmalonate => (R)-Methylmalonyl-CoA. Methylmalonate + CoA + ATP <=> (R)-Methylmalonyl-CoA + AMP + Diphosphate (R03383, EC 6.2.1.-). Catalysed by malonyl-CoA/methylmalonyl-CoA synthetase: ACP2YP_01995.
* 3-Methylcrotonyl-CoA <=> 3-Hydroxyisovaleryl-CoA. 3-Hydroxyisovaleryl-CoA <=> 3-Methylcrotonyl-CoA + H2O (R04137, EC 4.2.1.17). Catalysed by enoyl-CoA hydratase: ACP2YP_13550.
* Acetoacetate <=> Acetoacetyl-CoA. Succinyl-CoA + Acetoacetate <=> Succinate + Acetoacetyl-CoA (R00410, EC 2.8.3.5). Catalysed by 3-oxoacid CoA-transferase subunit B: ACP2YP_07755.

Modules complete in this genome:
* Leucine degradation, leucine => acetoacetate + acetyl-CoA (M00036)
